# Triacylglycerol Metabolism TG(14:0/14:0/14:0) (SMP0006757, PW007615)

Organism: Saccharomyces cerevisiae
Category: Metabolite Pathway / Metabolic

## Summary
A triglyceride (TG, triacylglycerol, TAG, or triacylglyceride) is an ester derived from glycerol and three fatty acids. The biosynthesis of triacylglycerol is localized to the endoplasmic reticulum membrane and starts with glycerol 3-phosphate reacting with acyl-CoA through a glycerol-3-phosphate O-acyltransferase resulting in the release of lysophosphatidic acid (LPA). This, in turn, reacts with an acyl-CoA through a lipase complex resulting in the release of CoA and phosphatidic acid. Phosphatidic acid reacts with water through a phosphatidic acid phosphohydrolase 1 resulting in the release of a phosphate and a diacylglycerol. This reaction can be reversed through a CTP-dependent diacylglycerol kinase. The diacylglycerol reacts in the endoplasmic reticulum with an acyl-CoA through a diacylglycerol O-acyltransferase resulting in the release of coenzyme A and a triacylglycerol. Triacylglycerol metabolism begins with a reaction with water through lipase resulting in the release of a fatty acid, hydrogen ion, and a diacylglycerol. Diacylglycerol then reacts with a lipase 3 resulting in the release of a fatty acid and a monoacylglycerol. Monoacylglycerol reacts with monoglyceride lipase resulting in the release of a fatty acid in glycerol.

## Reactions and transport
1. long-chain fatty acyl-CoA + Glycerol 3-phosphate => Coenzyme A + LPA(14:0/0:0); catalyst: Glycerol-3-phosphate O-acyltransferase (GPT2, SCT1); EC 2.3.1.15,2.3.1.42
2. long-chain fatty acyl-CoA + LPA(14:0/0:0) => Coenzyme A + PA(14:0/14:0); catalyst: oleoyl-CoA: lysophosphatidate acyltransferase (LOA1, ALE1, TGL4, SLC1, TGL5); EC 2.3.1.23,2.3.1.51
3. PA(14:0/14:0) + Water => DG(14:0/14:0/0:0) + Phosphate; catalyst: Phosphatidic acid phosphohydrolase 1 (PAH1); EC 3.1.3.4
4. DG(14:0/14:0/0:0) + Water => Palmitic acid + Hydrogen Ion + MG(14:0/0:0/0:0); catalyst: Lipase 3 (TGL3); EC 3.1.1.3
5. DG(14:0/14:0/0:0) + MG(14:0/0:0/0:0) => TG(14:0/14:0/14:0)
6. Water + TG(14:0/14:0/14:0) => DG(14:0/14:0/0:0) + Hydrogen Ion + Fatty Acid; catalyst: triacylglycerol lipase complex (TGL3, TGL4, TGL5, TGL1, TGL2); EC 3.1.1.13
7. DG(14:0/14:0/0:0) + Cytidine triphosphate => PA(14:0/14:0) + CDP + Hydrogen Ion; catalyst: CTP-dependent diacylglycerol kinase 1 (DGK1); EC 2.7.1.174
8. DG(14:0/14:0/0:0) + long-chain fatty acyl-CoA => Coenzyme A + TG(14:0/14:0/14:0); catalyst: Diacylglycerol O-acyltransferase 1 (DGA1); EC 2.3.1.20,2.3.1.22
9. Water + MG(14:0/0:0/0:0) => Glycerol + Palmitic acid + Hydrogen Ion; catalyst: Monoglyceride lipase (YJU3); EC 3.1.1.23
10. long-chain fatty acyl-CoA + Glycerol 3-phosphate => Coenzyme A + LPA(14:0/0:0); catalyst: glycerol-3-phosphate O-acyltransferase / dihydroxyacetone phosphate acyltransferase (GPT2); EC 2.3.1.15,2.3.1.42

## Proteins
Lipase 3 (TGL3, P40308); Lipase 2 (TGL2, P54857); Lipase 5 (TGL5, Q12043); Lipase 4 (TGL4, P36165); Diacylglycerol O-acyltransferase 1 (DGA1, Q08650); Sterol esterase TGL1 (TGL1, P34163); Monoglyceride lipase (YJU3, P28321); Glycerol-3-phosphate O-acyltransferase 2 (GPT2, P36148); Glycerol-3-phosphate O-acyltransferase 1 (SCT1, P32784); acyl-CoA:lyso-phospholipid acyltransferase (ALE1, Q08548); Probable 1-acyl-sn-glycerol-3-phosphate acyltransferase (SLC1, P33333); Lysophosphatidic acid:oleoyl-CoA acyltransferase 1 (LOA1, Q06508); glycerol-3-phosphate O-acyltransferase / dihydroxyacetone phosphate acyltransferase (GPT2, P36148); CTP-dependent diacylglycerol kinase 1 (DGK1, Q12382); Phosphatidic acid phosphohydrolase 1 (PAH1, P32567)

## Metabolites
CDP; Coenzyme A; Cytidine triphosphate; DG(14:0/14:0/0:0); Fatty Acid; Glycerol; Glycerol 3-phosphate; Hydrogen Ion; LPA(14:0/0:0); MG(14:0/0:0/0:0); PA(14:0/14:0); Palmitic acid; Phosphate; TG(14:0/14:0/14:0); Water; long-chain fatty acyl-CoA

## References
PMID 10515935, PMID 16916618, PMID 16267052, PMID 22345606, PMID 11544256, PMID 8196765, PMID 24374639, PMID 7608137, PMID 1332308, PMID 9169874, PMID 8972579, PMID 8203164, PMID 8408076, PMID 9169867